AGORA2 Corynebacterium ulcerans 809: Pentose and glucuronate interconversions
Organism: Corynebacterium ulcerans 809
7 reactions and 6 genes.

1. L-arabinitol:NADP oxidoreductase (ABTOXy), EC 1.1.1.21
   L-arabinitol + Nicotinamide adenine dinucleotide phosphate <=> L-arabinose + proton + Nicotinamide adenine dinucleotide phosphate - reduced  (cytosol)
   Genes: g.3796.peg.1219
   MetaNetX MNXR757

2. L-arabinose isomerase (ARAI), EC 5.3.1.4
   L-arabinose <=> L-Ribulose  (cytosol)
   Genes: g.3796.peg.1312
   MetaNetX MNXR5440

3. D ribose aldose ketose isomerase (DRIBI)
   D-ribose <=> D-ribulose  (cytosol)
   Genes: g.3796.peg.1420
   MetaNetX MNXR71594

4. L-ribulose-5-phosphate 3-epimerase (RB5PE), EC 5.1.3.22, 5.-.-.-
   L-Ribulose 5-phosphate <=> L-Xylulose 5-phosphate  (cytosol)
   Genes: 945711.3.1268_38.peg
   MetaNetX MNXR5347

5. L-ribulose-phosphate 4-epimerase (RBP4E), EC 5.1.3.4
   L-Ribulose 5-phosphate <=> D-xylulose 5-phosphate(2-)  (cytosol)
   MetaNetX MNXR4588

6. UDPglucoseNAD+ oxidoreductase (UDPGDr), EC 1.1.1.22
   Water + 2 Nicotinamide adenine dinucleotide + UDPglucose <=> 3 proton + 2 Nicotinamide adenine dinucleotide - reduced + UDP-D-glucuronate  (cytosol)
   Genes: g.3796.peg.1457
   MetaNetX MNXR70030

7. xylose isomerase (XYLI1), EC 5.3.1.5
   aldehydo-D-xylose <=> D-xylulose  (cytosol)
   Genes: g.3796.peg.1072
   MetaNetX MNXR93714

Genes: g.3796.peg.1219, g.3796.peg.1312, g.3796.peg.1420, 945711.3.1268_38.peg, g.3796.peg.1457, g.3796.peg.1072